Transport, Outer Membrane Porin in an organism or community that the file does not name
Subsystem of ModelinRefCondition_adocbl_c (bgoli/cbmpy-dev), a genome-scale metabolic model of an organism or community that the file does not name. It holds 44 reactions.
The model file names no subsystems; reactions are grouped by the subsystem or pathway that their identifiers have in BiGG, VMH, KEGG or MetaCyc, so a group may be only a fragment of its pathway.

1. calcium (Ca+2) transport via diffusion (extracellular to periplasm) (CA2tex), EC 3.6.3.8
   Calcium [extracellular space] <=> Calcium [periplasm]

2. L-glutamate transport via diffusion (extracellular to periplasm) (GLUtex)
   L-Glutamate [extracellular space] <=> L-Glutamate [periplasm]

3. Glycine transport via diffusion (extracellular to periplasm) (GLYtex)
   Glycine [extracellular space] <=> Glycine [periplasm]

4. L-glutamine transport via diffusion (extracellular to periplasm) (GLNtex)
   L-Glutamine [extracellular space] <=> L-Glutamine [periplasm]

5. iron (II) transport via diffusion (extracellular to periplasm) (FE2tex)
   Fe2+ [extracellular space] <=> Fe2+ [periplasm]

6. molybdate transport via diffusion (extracellular to periplasm) (MOBDtex)
   Molybdate [extracellular space] <=> Molybdate [periplasm]

7. H2O transport via diffusion (extracellular to periplasm) (H2Otex)
   H2O [extracellular space] <=> H2O [periplasm]

8. proton transport via diffusion (extracellular to periplasm) (Htex)
   H+ [extracellular space] <=> H+ [periplasm]

9. Malate transport via diffusion (extracellular to periplasm) (MALtex)
   L-Malate [extracellular space] <=> L-Malate [periplasm]

10. pyruvate transport via diffusion (extracellular to periplasm) (PYRtex)
   Pyruvate [extracellular space] <=> Pyruvate [periplasm]

11. alpha-ketoglutarate transport via diffusion (extracellular to periplasm) (AKGtex)
   2-Oxoglutarate [extracellular space] <=> 2-Oxoglutarate [periplasm]

12. hydrogen transport (H2tex)
   H2 [extracellular space] <=> H2 [periplasm]

13. sucrose transport transport via diffusion (extracellular to periplasm) (SUCRtex)
   Sucrose [extracellular space] <=> Sucrose [periplasm]

14. glucose transport via diffusion (extracellular to periplasm) (GLCtex)
   D-Glucose [extracellular space] <=> D-Glucose [periplasm]

15. L-leucine transport via diffusion (extracellular to periplasm) (LEUtex)
   L-Leucine [extracellular space] <=> L-Leucine [periplasm]

16. copper (Cu+2) transport via diffusion (extracellular to periplasm) (CU2tex)
   Cu2+ [extracellular space] <=> Cu2+ [periplasm]

17. L-alanine transport via diffusion (extracellular to periplasm) (ALAtex)
   L-Alanine [extracellular space] <=> L-Alanine [periplasm]

18. ammonia transport via diffusion (extracellular to periplasm) (NH4tex)
   Ammonium [extracellular space] <=> Ammonium [periplasm]

19. L-arginine transport via diffusion (extracellular to periplasm) (ARGtex)
   L-Arginine [extracellular space] <=> L-Arginine [periplasm]

20. sulfate transport via diffusion (extracellular to periplasm) (SO4tex)
   Sulfate [extracellular space] <=> Sulfate [periplasm]

21. spermidine transport via diffusion (extracellular to periplasm) (SPMDtex)
   Spermidine [extracellular space] <=> Spermidine [periplasm]

22. L-proline transport via diffusion (extracellular to periplasm) (PROtex)
   L-Proline [extracellular space] <=> L-Proline [periplasm]

23. putrescine transport via diffusion (extracellular to periplasm) (PTRCtex)
   Putrescine [extracellular space] <=> Putrescine [periplasm]

24. Ethanol transport via diffusion (extracellular to periplasm) (ETOHtex)
   Ethanol [extracellular space] <=> Ethanol [periplasm]

25. L-histidine transport via diffusion (extracellular to periplasm) (HIStex)
   L-Histidine [extracellular space] <=> L-Histidine [periplasm]

26. oxygen transport via diffusion (extracellular to periplasm) (O2tex)
   O2 [extracellular space] <=> O2 [periplasm]

27. iron (III) transport via diffusion (extracellular to periplasm) (FE3tex)
   Fe3+ [extracellular space] <=> Fe3+ [periplasm]

28. acetate transport via diffusion (extracellular to periplasm) (ACtex)
   Acetate [extracellular space] <=> Acetate [periplasm]

29. Manganese (Mn+2) transport via diffusion (extracellular to periplasm) (MNtex)
   Mn2+ [extracellular space] <=> Mn2+ [periplasm]

30. sodium transport via diffusion (extracellular to periplasm) (NAtex)
   Sodium [extracellular space] <=> Sodium [periplasm]

31. L-lysine transport via diffusion (extracellular to periplasm) (LYStex)
   L-Lysine [extracellular space] <=> L-Lysine [periplasm]

32. Urea transport via diffusion (extracellular to periplasm) (UREAtex)
   Urea [extracellular space] <=> Urea [periplasm]

33. nitrate transport via diffusion (extracellular to periplasm) (NO3tex)
   Nitrate [extracellular space] <=> Nitrate [periplasm]

34. fumarate transport via diffusion (extracellular to periplasm) (FUMtex)
   Fumarate [extracellular space] <=> Fumarate [periplasm]

35. D-fructose transport via diffusion (extracellular to periplasm) (FRUtex)
   D-Fructose [extracellular space] <=> D-Fructose [periplasm]

36. cobalt (Co+2) transport via diffusion (extracellular to periplasm) (COBALT2tex)
   Co2+ [extracellular space] <=> Co2+ [periplasm]

37. succinate transport via diffusion (extracellular to periplasm) (SUCCtex)
   Succinate [extracellular space] <=> Succinate [periplasm]

38. Cyanate transport via diffusion (extracellular to periplasm) (CYNTtex)
   Cyanate [extracellular space] <=> Cyanate [periplasm]

39. phosphate transport via diffusion (extracellular to periplasm) (PItex)
   Phosphate [extracellular space] <=> Phosphate [periplasm]

40. citrate transport via diffusion (extracellular to periplasm) (CITtex)
   Citrate [extracellular space] <=> Citrate [periplasm]

41. L-serine transport via diffusion (extracellular to periplasm) (SERtex)
   L-Serine [extracellular space] <=> L-Serine [periplasm]

42. CO2 transport via diffusion (extracellular to periplasm) (CO2tex)
   CO2 [extracellular space] <=> CO2 [periplasm]

43. zinc (Zn+2) transport via diffusion (extracellular to periplasm) (Zn2tex)
   Zinc [extracellular space] <=> Zinc [periplasm]

44. magnesium (Mg+2) transport via diffusion (extracellular to periplasm) (MG2tex)
   magnesium [extracellular space] <=> magnesium [periplasm]